Lactobacillus helveticus strain 459_LHEL (Tjmoutinho/Lactobacillus): Starch and sucrose metabolism
Organism: Lactobacillus helveticus
10 reactions and 10 genes.
The model file names no subsystems; reactions are grouped by the subsystem or pathway that their identifiers have in BiGG, VMH, KEGG or MetaCyc, so a group may be only a fragment of its pathway.

1. alpha,alpha-Trehalose:orthophosphate beta-D-glucosyltransferase, EC 2.4.1.64
   Phosphate + TRHL <-> D-Glucose + beta-D-Glucose 1-phosphate  (cytosol)
   Genes: 1587_._24_._peg_._457

2. Maltose:phosphate 1-beta-D-glucosyltransferase, EC 2.4.1.8
   Phosphate + Maltose <-> D-Glucose + beta-D-Glucose 1-phosphate  (cytosol)
   Genes: 1587_._24_._peg_._457

3. alpha,alpha-Trehalose-6-phosphate phosphoglucohydrolase, EC 3.2.1.122, 3.2.1.93
   H2O + Trehalose 6-phosphate <-> D-Glucose + D-glucose-6-phosphate  (cytosol)
   Genes: 1587_._24_._peg_._778 or 1587_._24_._peg_._793

4. Maltodextrin glucosidase (maltotriose), EC 2.4.1.8, 3.2.1.20
   H2O + Amylotriose <-> D-Glucose + Maltose  (cytosol)
   Genes: 1587_._24_._peg_._455

5. alpha,alpha-Trehalose glucohydrolase, EC 3.2.1.28
   H2O + TRHL <-> 2 D-Glucose  (cytosol)
   Genes: 1587_._24_._peg_._52

6. maltose glucohydrolase, EC 3.2.1.20
   H2O + Maltose -> 2 D-Glucose  (cytosol)
   Genes: 1587_._24_._peg_._455 or 1587_._24_._peg_._1990

7. beta-D-Glucose 1-phosphate 1,6-phosphomutase, EC 5.4.2.6
   beta-D-Glucose 1-phosphate <-> beta-D-Glucose 6-phosphate  (cytosol)
   Genes: 1587_._24_._peg_._458 or 1587_._24_._peg_._458

8. Maltose-6'-phosphate 6-phosphoglucohydrolase, EC 3.2.1.122
   H2O + maltose-6-phosphate -> D-Glucose + D-glucose-6-phosphate  (cytosol)
   Genes: 1587_._24_._peg_._702

9. sucrose:phosphate alpha-D-glucosyltransferase, EC 2.4.1.7
   Phosphate + Sucrose <-> D-Fructose + Glucose-1-phosphate  (cytosol)
   Genes: 1587_._24_._peg_._868

10. 3-phospho-D-glyceroyl-phosphate:alpha-D-glucose-1-phosphate 6-phosphotransferase, EC 2.7.1.106
   H+ + Glucose-1-phosphate + 1,3-Bisphospho-D-glycerate <-> 3-Phosphoglycerate + alpha-D-glucose-1,6-biphosphate  (cytosol)
   Genes: 1587_._24_._peg_._1665